Valine, leucine and isoleucine degradation in an organism or community that the file does not name
Subsystem of SRR9274568.asm1 (Gibbons-Lab/2021_microbiome_course_data), a genome-scale metabolic model of an organism or community that the file does not name. It holds 3 reactions and 1 gene.
The model file names no subsystems; reactions are grouped by the subsystem or pathway that their identifiers have in BiGG, VMH, KEGG or MetaCyc, so a group may be only a fragment of its pathway.

1. 2-oxoisovalerate dehydrogenase (acylating; 4-methyl-2-oxopentaoate), EC 1.2.1.25
   4-Methyl-2-oxopentanoate + CoA + NAD+ ⇌ CO2 + Isovaleryl-CoA + NADH  (cytosol)
   Genes: k141_22_56

2. 2-oxoisovalerate dehydrogenase (acylating; 3-methyl-2-oxobutanoate), EC 1.2.1.25
   3-Methyl-2-oxobutanoate + CoA + NAD+ → CO2 + Isobutyryl-CoA + NADH  (cytosol)
   Genes: k141_22_56

3. 2-oxoisovalerate dehydrogenase (acylating; 3-methyl-2-oxopentanoate), EC 1.2.1.25
   (S)-3-Methyl-2-oxopentanoate + CoA + NAD+ → 2-Methylbutanoyl-CoA + CO2 + NADH  (cytosol)
   Genes: k141_22_56